One subsystem of SRR9206468.asm1 (Gibbons-Lab/2021_microbiome_course_data), a genome-scale metabolic model of an organism or community that the file does not name: 6 reactions and 8 genes.
The model file names no subsystems; reactions are grouped by the subsystem or pathway that their identifiers have in BiGG, VMH, KEGG or MetaCyc, so a group may be only a fragment of its pathway.

1. Acyl CoA dehydrogenase  decanoyl CoA, EC 1.3.99.3
   Decanoyl CoA + NAD+ <-> Trans-Dec-2-enoyl-CoA + H+ + NADH  (cytosol)
   Genes: k141_154_21
   MetaNetX MNXR95312

2. Acyl CoA dehydrogenase  dodecanoyl CoA
   Dodecanoyl CoA n C120CoA + NAD+ <-> H+ + NADH + Trans Dodec 2 enoyl CoA  (cytosol)
   Genes: k141_154_21
   MetaNetX MNXR95314

3. 3 hydroxyacyl CoA dehydratase  3 hydroxydodecanoyl CoA, EC 4.2.1.17, 4.2.1.74
   (S)-3-Hydroxydodecanoyl-CoA <-> H2O + Trans Dodec 2 enoyl CoA  (cytosol)
   Genes: k141_14_239
   Rhea 31075, 31076; KEGG R04170; MetaNetX MNXR97890

4. Acyl-CoA dehydrogenase (hexadecanoyl-CoA)
   NAD+ + Palmitoyl-CoA (n-C16:0CoA) <-> H+ + Trans-Hexadec-2-enoyl-CoA + NADH  (cytosol)
   Genes: k141_154_21
   Rhea 46072, 46073; MetaNetX MNXR95316

5. 3 hydroxyacyl CoA dehydratase  3 hydroxybutanoyl CoA, EC 4.2.1.150, 4.2.1.17, 4.2.1.55
   S 3 Hydroxybutyryl CoA <-> Crotonoyl-CoA + H2O  (cytosol)
   Genes: k141_14_239
   Rhea 26558, 26559; KEGG R03026; MetaNetX MNXR97883

6. B-ketoacyl synthetase (n-C14:0), EC 2.3.1.41
   Acetyl-CoA + 17 H+ + 6 Malonyl CoA + 12 NADPH -> 6 CO2 + 7 CoA + 5 H2O + 12 NADP+ + Tetradecanoate (n-C14:0)  (cytosol)
   Genes: (k141_109_27 and k141_46_75 and k141_84_1 and k141_94_86) or (k141_109_27 and k141_135_3 and k141_60_25 and k141_84_1 and k141_94_86)
   MetaNetX MNXR100917

Genes: k141_154_21, k141_14_239, k141_109_27, k141_46_75, k141_84_1, k141_94_86, k141_135_3, k141_60_25

Subsystem: Lipids